Lactobacillus rhamnosus LR231 (Tjmoutinho/Lactobacillus): Reactions with no subsystem (part 1 of 2)
Organism: Lacticaseibacillus rhamnosus
295 reactions and 211 genes.

reaction | equation | compartment | EC | gene rule | PMID
rxn00390_c: N-Acyl-L-aspartate amidohydrolase | H2O + N-Acyl-L-aspartate <-> L-Aspartate + Carboxylic acid | cytosol | 3.5.1.15 | 1408205_._4_._peg_._2458 | -
rxn12637_c: aminopeptidase | H2O + gly-asp-L <-> Glycine + L-Aspartate | cytosol | 3.4.13.18 | 1408205_._4_._peg_._926 or (1408205_._4_._peg_._1461 or 1408205_._4_._peg_._308) | -
rxn12846_c: Gly-Phe aminopeptidase | H2O + Gly-Phe <-> Glycine + L-Phenylalanine | cytosol | 3.4.11.2 | 1408205_._4_._peg_._926 or (1408205_._4_._peg_._1461 or 1408205_._4_._peg_._308) | -
rxn12641_c: aminopeptidase | H2O + L-alanylglycine <-> Glycine + L-Alanine | cytosol | 3.4.13.18 | 1408205_._4_._peg_._926 or (1408205_._4_._peg_._1461 or 1408205_._4_._peg_._308) | -
rxn12847_c: Gly-Try aminopeptidase | H2O + Gly-Tyr <-> Glycine + L-Tyrosine | cytosol | 3.4.11.2 | 1408205_._4_._peg_._926 or (1408205_._4_._peg_._1461 or 1408205_._4_._peg_._308) | -
rxn12646_c: aminopeptidase | H2O + Gly-Gln <-> Glycine + L-Glutamine | cytosol | 3.4.13.18 | 1408205_._4_._peg_._926 or (1408205_._4_._peg_._1461 or 1408205_._4_._peg_._308) | -
rxn12844_c: Gly-Cys aminopeptidase | H2O + Gly-Cys <-> Glycine + L-Cysteine | cytosol | 3.4.11.2 | 1408205_._4_._peg_._926 or (1408205_._4_._peg_._1461 or 1408205_._4_._peg_._308) | -
rxn12634_c: methionyl aminopeptidase | H2O + gly-glu-L <-> L-Glutamate + Glycine | cytosol | - | 1408205_._4_._peg_._926 or (1408205_._4_._peg_._1461 or 1408205_._4_._peg_._308) | -
rxn01210_c: 10-Formyltetrahydrofolate:L-glutamate ligase (ADP-forming) | ATP + L-Glutamate + 10-Formyltetrahydrofolate -> ADP + Phosphate + H+ + 10-Formyl-THF-L-glutamate | cytosol | 6.3.2.12, 6.3.2.17 | 1408205_._4_._peg_._1067 and 1408205_._4_._peg_._1067 | -
rxn12640_c: methionyl aminopeptidase | H2O + ala-L-glu-L <-> L-Glutamate + L-Alanine | cytosol | - | 1408205_._4_._peg_._926 or (1408205_._4_._peg_._1461 or 1408205_._4_._peg_._308) | -
rxn02339_c: 4-Hydroxy-L-glutamate:2-oxoglutarate aminotransferase | 2-Oxoglutarate + 4-Hydroxy-L-glutamate <-> L-Glutamate + 4-Hydroxy-2-oxoglutarate | cytosol | 2.6.1.23 | 1408205_._4_._peg_._1305 or 1408205_._4_._peg_._307 | -
rxn00181_c: ATP:L-glutamate 1-phosphotransferase | ATP + L-Glutamate + H+ <-> ADP + L-Glutamyl 1-phosphate | cytosol | 2.7.2.13 | 1408205_._4_._peg_._810 | -
bio1: GramPositiveBiomass auto biomass | 41.2914 ATP + 0.00793966 NAD + 0.00793966 NADP + 0.00793966 CoA + 0.00793966 FAD + 0.00793966 Pyridoxal phosphate + 0.00793966 S-Adenosyl-L-methionine + 0.261005 L-Glutamate + 0.00793966 Heme + 0.00793966 Mn2+ + 0.409331 Glycine + 0.00793966 Zn2+ + 0.267561 L-Alanine + 0.0424026 GTP + 0.323695 L-Lysine + 0.148326 L-Aspartate + 0.00793966 GSH + 0.00793966 Sulfate + 0.193398 L-Arginine + 0.0261242 CTP + 0.261005 L-Glutamine + 0.216753 L-Serine + 0.00793966 TPP + 0.00793966 Cu2+ + 0.113498 L-Methionine + 0.0282247 UTP + 0.00793966 Ca2+ + 0.0544956 L-Tryptophan + 0.176189 L-Phenylalanine + 41.257 H+ + 0.11104 L-Tyrosine + 0.056954 L-Cysteine + 0.00793966 Tetrahydrofolate + 0.00793966 Cl- + 0.34746 L-Leucine + 0.0142164 dATP + 0.00793966 Putrescine + 0.0819482 L-Histidine + 0.161028 L-Proline + 0.148326 L-Asparagine + 0.00793966 Co2+ + 0.307716 L-Valine + 0.186842 L-Threonine + 0.00793966 Calomide + 0.00793966 10-Formyltetrahydrofolate + 0.00793966 K+ + 0.00793966 Riboflavin + 0.0126577 dGTP + 0.00793966 Mg + 0.00793966 Spermidine + 0.270429 L-Isoleucine + 0.00793966 5-Methyltetrahydrofolate + 0.0126577 dCTP + 0.0142164 TTP + 0.00793966 Siroheme + 0.00180606 Bactoprenyl diphosphate + 0.00793966 Fe2+ + 0.00793966 fe3 + 0.00180606 tcam + 0.00793966 ACP + 0.00793966 2-Demethylmenaquinone 8 + 0.00793966 Menaquinone 8 + 0.00858713 phosphatidylethanolamine dioctadecanoyl + 0.00858713 Phosphatidylglycerol dioctadecanoyl + 0.00793966 Ubiquinone-8 + 0.00180606 Peptidoglycan polymer (n subunits) + 0.00180606 glycerol teichoic acid (n=45), linked, unsubstituted + 0.00180606 glycerol teichoic acid (n=45), linked, D-ala substituted + 0.00180606 glycerol teichoic acid (n=45), linked, glucose substituted + 0.00858713 Diisoheptadecanoylphosphatidylethanolamine + 0.00858713 Dianteisoheptadecanoylphosphatidylethanolamine + 0.00858713 Diisoheptadecanoylphosphatidylglycerol + 0.00858713 Dianteisoheptadecanoylphosphatidylglycerol + 0.00180606 Stearoyllipoteichoic acid (n=24), linked, unsubstituted + 0.00180606 Isoheptadecanoyllipoteichoic acid (n=24), linked, unsubstituted + 0.00180606 Anteisoheptadecanoyllipoteichoic acid (n=24), linked, unsubstituted + 0.00180606 Stearoyllipoteichoic acid (n=24), linked, glucose substituted + 0.00180606 Isoheptadecanoyllipoteichoic acid (n=24), linked, glucose substituted + 0.00180606 Anteisoheptadecanoyllipoteichoic acid (n=24), linked, glucose substituted + 0.00180606 Stearoyllipoteichoic acid (n=24), linked, N-acetyl-D-glucosamine + 0.00180606 Isoheptadecanoyllipoteichoic acid (n=24), linked, N-acetyl-D-glucosamine + 0.00180606 Anteisoheptadecanoyllipoteichoic acid (n=24), linked, N-acetyl-D-glucosamine + 0.00180606 Stearoyllipoteichoic acid (n=24), linked, D-alanine substituted + 0.00180606 Isoheptadecanoyllipoteichoic acid (n=24), linked, D-alanine substituted + 0.00180606 Anteisoheptadecanoyllipoteichoic acid (n=24), linked, D-alanine substituted + 0.00858713 Stearoylcardiolipin (B. subtilis) + 0.00858713 Isoheptadecanoylcardiolipin (B. subtilis) + 0.00858713 Anteisoheptadecanoylcardiolipin (B. subtilis) + Protein biosynthesis + DNA replication + RNA transcription -> 45.354 H2O + 41.257 ADP + 41.2491 Phosphate + 0.184895 PPi + 0.00793966 Dimethylbenzimidazole + 0.00793966 Cobinamide + Biomass + 0.00793966 apo-ACP + 0.00722423 Peptidoglycan polymer (n-1 subunits) | cytosol | - | - | -
rxn10199_c: Peptidoglycan subunit synthesis | Undecaprenyl-diphospho-N-acetylmuramoyl--N-acetylglucosamine-L-ala-D-glu-meso-2-6-diaminopimeloyl-D-ala-D-ala + Peptidoglycan polymer (n-1 subunits) <-> Bactoprenyl diphosphate + Peptidoglycan polymer (n subunits) | cytosol | - | 1408205_._4_._peg_._1300 or 1408205_._4_._peg_._1551 or 1408205_._4_._peg_._676 | -
rxn10196_c: Teichoic acid (D-alanine substituted) export | Prenol-45n teichoic acid-alanine substituted + Peptidoglycan polymer (n-1 subunits) -> H+ + Undecaprenylphosphate + glycerol teichoic acid (n=45), linked, D-ala substituted | cytosol | 3.6.3.40 | - | -
rxn10195_c: Teichoic acid (glucose substituted) export | Prenol-45n teichoic acid-glucose substituted + Peptidoglycan polymer (n-1 subunits) -> H+ + Undecaprenylphosphate + glycerol teichoic acid (n=45), linked, glucose substituted | cytosol | 3.6.3.40 | - | -
rxn10194_c: Teichoic acid (unsubstituted) export | Prenol-45n teichoic acid + Peptidoglycan polymer (n-1 subunits) -> H+ + Undecaprenylphosphate + glycerol teichoic acid (n=45), linked, unsubstituted | cytosol | 3.6.3.40 | - | -
rxn12644_c: methionyl aminopeptidase | H2O + ala-L-Thr-L <-> L-Alanine + L-Threonine | cytosol | - | 1408205_._4_._peg_._926 or (1408205_._4_._peg_._1461 or 1408205_._4_._peg_._308) | -
rxn12639_c: aminopeptidase | H2O + Ala-Gln <-> L-Alanine + L-Glutamine | cytosol | 3.4.13.18 | 1408205_._4_._peg_._926 or (1408205_._4_._peg_._1461 or 1408205_._4_._peg_._308) | -
rxn12633_c: aminopeptidase | H2O + ala-L-asp-L <-> L-Alanine + L-Aspartate | cytosol | 3.4.13.18 | 1408205_._4_._peg_._926 or (1408205_._4_._peg_._1461 or 1408205_._4_._peg_._308) | -
rxn12642_c: aminopeptidase | H2O + Ala-His <-> L-Alanine + L-Histidine | cytosol | 3.4.13.18 | 1408205_._4_._peg_._926 or (1408205_._4_._peg_._1461 or 1408205_._4_._peg_._308) | -
rxn12636_c: methionyl aminopeptidase | H2O + H+ + met-L-ala-L <-> L-Alanine + L-Methionine | cytosol | - | 1408205_._4_._peg_._926 or (1408205_._4_._peg_._1461 or 1408205_._4_._peg_._308) | -
rxn12635_c: aminopeptidase | H2O + Gly-Met <-> Glycine + L-Methionine | cytosol | 3.4.13.18 | 1408205_._4_._peg_._926 or (1408205_._4_._peg_._1461 or 1408205_._4_._peg_._308) | -
rxn12845_c: Gly-Leu aminopeptidase | H2O + Gly-Leu <-> Glycine + L-Leucine | cytosol | 3.4.11.2 | 1408205_._4_._peg_._926 or (1408205_._4_._peg_._1461 or 1408205_._4_._peg_._308) | -
rxn03094_c: Glycodeoxycholate amidohydrolase | H2O + Glycodeoxycholate <-> Glycine + Deoxycholate | cytosol | 3.5.1.24 | 1408205_._4_._peg_._946 | -
rxn12645_c: methionyl aminopeptidase | H2O + gly-asn-L <-> Glycine + L-Asparagine | cytosol | - | 1408205_._4_._peg_._926 or (1408205_._4_._peg_._1461 or 1408205_._4_._peg_._308) | -
rxn03095_c: Taurodeoxycholate amidohydrolase | H2O + Taurodeoxycholate <-> Taurine + Deoxycholate | cytosol | 3.5.1.24 | 1408205_._4_._peg_._946 | -
rxn00859_c: L-Histidinol:NAD+ oxidoreductase | H2O + 2 NAD + L-Histidinol <-> 2 NADH + 3 H+ + L-Histidine | cytosol | 1.1.1.23 | 1408205_._4_._peg_._1254 | -
rxn09310_c: thiazole phosphate synthesis | ATP + L-Tyrosine + L-Cysteine + 1-deoxy-D-xylulose5-phosphate -> H2O + CO2 + PPi + AMP + L-Alanine + 2 H+ + 4-Methyl-5--2-phosphoethyl-thiazole + 4-Hydroxy-benzylalcohol | cytosol | - | 1408205_._4_._peg_._1104 | -
rxn06062_c: O-Acylcarnitine acylhydrolase | H2O + O-Acylcarnitine <-> Carboxylic acid + H+ + Carnitine | cytosol | 3.1.1.28 | 1408205_._4_._peg_._741 | -
rxn05824_c: Acyl-CoA hydrolase | H2O + Acyl-CoA <-> CoA + Carboxylic acid + 2 H+ | cytosol | 3.1.2.18, 3.1.2.19, 3.1.2.20 | 1408205_._4_._peg_._1731 | -
rxn10298_c: palmitoyl-lipoteichoic acid synthesis (n=24), linked, glucose substituted | 24 UDP-glucose + Palmitoyllipoteichoic acid (n=24), linked, unsubstituted <-> 24 UDP + Palmitoyllipoteichoic acid (n=24), linked, glucose substituted | cytosol | 2.4.1.52 | 1408205_._4_._peg_._2000 or 1408205_._4_._peg_._2001 or 1408205_._4_._peg_._304 or 1408205_._4_._peg_._305 | -
rxn05250_c: FACOAL160(ISO) | ATP + CoA + fa6 -> PPi + AMP + fa6coa | cytosol | 6.2.1.3 | 1408205_._4_._peg_._2154 | -
rxn05456_c: 14-methyl-pentadecanoyl-ACP:[acyl-carrier-protein] transferase | CoA + 2 H+ + 14-methyl-pentadecanoyl-ACP <-> fa6coa + ACP | cytosol | 2.3.1.0 | 1408205_._4_._peg_._1831 | -
rxn05457_c: [Acyl-carrier-protein] acetyltransferase | CoA + Myristoyl-ACP <-> Myristoyl-CoA + ACP | cytosol | - | 1408205_._4_._peg_._1831 | -
rxn05459_c: stearyl-ACP:[acyl-carrier-protein] transferase | CoA + H+ + Octodecanoyl-ACP <-> strcoa + ACP | cytosol | 2.3.1.3 | 1408205_._4_._peg_._1831 | -
rxn05453_c: 13-methyl-tetra-decanoyl-ACP:[acyl-carrier-protein] transferase | CoA + 2 H+ + 13-methyl-tetra-decanoyl-ACP <-> fa3coa + ACP | cytosol | 2.3.1.0 | 1408205_._4_._peg_._1831 | -
rxn05358_c: 2-methylbutanoyl-CoA:[acyl-carrier-protein] transferase | 2-Methylbutyryl-CoA + ACP <-> CoA + H+ + 2-methylbutyryl-ACP | cytosol | 2.3.1.0 | 1408205_._4_._peg_._1831 | -
rxn05359_c: 4-methyl-3-oxo-hexanoyl-ACP:malonyl-[acyl-carrier-protein] C-acyltransferase (decarboxylating) | Malonyl-acyl-carrierprotein- + 2-methylbutyryl-ACP -> CO2 + ACP + 4-methyl-3-oxo-hexanoyl-ACP | cytosol | 2.3.1.0 | 1408205_._4_._peg_._1829 and 1408205_._4_._peg_._1834 | -
rxn05408_c: 2-methylpropionyl-CoA:[acyl-carrier-protein] transferase | Isobutyryl-CoA + ACP <-> CoA + H+ + isobutyryl-ACP | cytosol | 2.3.1.0 | 1408205_._4_._peg_._1831 | -
rxn05409_c: 2-methylpropionyl-ACP:malonyl-[acyl-carrier-protein] C-acyltransferase (decarboxylating) | Malonyl-acyl-carrierprotein- + isobutyryl-ACP -> CO2 + ACP + 4-methyl-3-oxo-pentanoyl-ACP | cytosol | 2.3.1.0 | 1408205_._4_._peg_._1829 and 1408205_._4_._peg_._1834 | -
rxn05452_c: 14-methyl-hexa-decanoyl-ACP:[acyl-carrier-protein] transferase | CoA + 2 H+ + 14-methyl-hexa-decanoyl-ACP <-> fa12coa + ACP | cytosol | 2.3.1.0 | 1408205_._4_._peg_._1831 | -
rxn10215_c: anteisoheptadecanoyl-1-acylglycerol-3-phosphate O-acyltransferase | fa12coa + 1-anteisoheptadecanoyl-sn-glycerol 3-phosphate -> CoA + H+ + 1,2-dianteisoheptadecanoyl-sn-glycerol 3-phosphate | cytosol | 2.3.1.51 | - | -
rxn10254_c: anteisoheptadecanoyl-Diacylglycerol kinase | ATP + 1,2-Dianteisoheptadecanoyl-sn-glycerol <-> ADP + 1,2-dianteisoheptadecanoyl-sn-glycerol 3-phosphate | cytosol | 2.7.1.107 | 1408205_._4_._peg_._1337 | -
rxn10221_c: anteisoheptadecanoyl-phosphatidate cytidylyltransferase | CTP + 1,2-dianteisoheptadecanoyl-sn-glycerol 3-phosphate <-> PPi + H+ + CDP-1,2-dianteisoheptadecanoylglycerol | cytosol | 2.7.7.41 | 1408205_._4_._peg_._1394 | -
rxn10260_c: anteisoheptadecanoyl-CDPdiacylglycerol:sn-glycerol-3-phosphate 3-phosphatidyltransferase | Glycerol-3-phosphate + CDP-1,2-dianteisoheptadecanoylglycerol <-> CMP + Dianteisoheptadecanoylphosphatidylglycerophosphate | cytosol | 2.7.8.5 | 1408205_._4_._peg_._758 | -
rxn10266_c: anteisoheptadecanoyl-Phosphatidylglycerophosphate phosphohydrolase | H2O + Dianteisoheptadecanoylphosphatidylglycerophosphate -> Phosphate + H+ + Dianteisoheptadecanoylphosphatidylglycerol | cytosol | 3.1.3.27 | - | -
rxn10338_c: anteisoheptadecanoyl-cardiolipin synthase | 2 Dianteisoheptadecanoylphosphatidylglycerol -> Glycerol + Anteisoheptadecanoylcardiolipin (B. subtilis) | cytosol | - | - | -
rxn08669_c: Glycerophosphodiester phosphodiesterase (Glycerophosphoglycerol) | H2O + Glycerophosphoglycerol <-> H+ + Glycerol-3-phosphate + Glycerol | cytosol | 3.1.4.46 | 1408205_._4_._peg_._1558 or 1408205_._4_._peg_._2461 or 1408205_._4_._peg_._680 | -
rxn10262_c: isopentadecanoyl-CDPdiacylglycerol:sn-glycerol-3-phosphate 3-phosphatidyltransferase | Glycerol-3-phosphate + CDP-1,2-diisopentadecanoylglycerol <-> CMP + Diisopentadecanoylphosphatidylglycerophosphate | cytosol | 2.7.8.5 | 1408205_._4_._peg_._758 | -
rxn10263_c: anteisopentadecanoyl-CDPdiacylglycerol:sn-glycerol-3-phosphate 3-phosphatidyltransferase | Glycerol-3-phosphate + CDP-1,2-dianteisopentadecanoylglycerol <-> CMP + Dianteisopentadecanoylphosphatidylglycerophosphate | cytosol | 2.7.8.5 | 1408205_._4_._peg_._758 | -
rxn09111_c: Phosphatidylglycerol synthase (n-C16:0) | Glycerol-3-phosphate + CDP-1,2-dihexadecanoylglycerol <-> CMP + Phosphatidylglycerophosphate dihexadecanoyl | cytosol | 2.7.8.5 | 1408205_._4_._peg_._758 | -
rxn09114_c: Phosphatidylglycerol synthase (n-C18:1) | Glycerol-3-phosphate + CDP-1,2-dioctadec-11-enoylglycerol <-> CMP + Phosphatidylglycerophosphate dioctadec-11-enoyl | cytosol | 2.7.8.5 | 1408205_._4_._peg_._758 | -
rxn10264_c: isohexadecanoyl-CDPdiacylglycerol:sn-glycerol-3-phosphate 3-phosphatidyltransferase | Glycerol-3-phosphate + CDP-1,2-diisohexadecanoylglycerol <-> CMP + Diisohexadecanoylphosphatidylglycerophosphate | cytosol | 2.7.8.5 | 1408205_._4_._peg_._758 | -
rxn08557_c: glycerol-3-phosphate dehydrogenase (menaquinone-8) | Glycerol-3-phosphate + Menaquinone 8 -> Glycerone-phosphate + Menaquinol 8 | cytosol | 1.1.99.5 | 1408205_._4_._peg_._523 | -
rxn09113_c: Phosphatidylglycerol synthase (n-C18:0) | Glycerol-3-phosphate + CDP-1,2-dioctadecanoylglycerol <-> CMP + Phosphatidylglycerophosphate dioctadecanoyl | cytosol | 2.7.8.5 | 1408205_._4_._peg_._758 | -
rxn09110_c: Phosphatidylglycerol synthase (n-C14:1) | Glycerol-3-phosphate + CDP-1,2-ditetradec-7-enoylglycerol <-> CMP + Phosphatidylglycerophosphate ditetradec-7-enoyl | cytosol | 2.7.8.5 | 1408205_._4_._peg_._758 | -
rxn09109_c: Phosphatidylglycerol synthase (n-C14:0) | Glycerol-3-phosphate + CDP-1,2-ditetradecanoylglycerol <-> CMP + Phosphatidylglycerophosphate ditetradecanoyl | cytosol | 2.7.8.5 | 1408205_._4_._peg_._758 | -
rxn10259_c: isoheptadecanoyl-CDPdiacylglycerol:sn-glycerol-3-phosphate 3-phosphatidyltransferase | Glycerol-3-phosphate + CDP-1,2-diisoheptadecanoylglycerol <-> CMP + Diisoheptadecanoylphosphatidylglycerophosphate | cytosol | 2.7.8.5 | 1408205_._4_._peg_._758 | -
rxn10265_c: isoheptadecanoyl-Phosphatidylglycerophosphate phosphohydrolase | H2O + Diisoheptadecanoylphosphatidylglycerophosphate -> Phosphate + H+ + Diisoheptadecanoylphosphatidylglycerol | cytosol | 3.1.3.27 | - | -
rxn10337_c: isoheptadecanoyl-cardiolipin synthase | 2 Diisoheptadecanoylphosphatidylglycerol -> Glycerol + Isoheptadecanoylcardiolipin (B. subtilis) | cytosol | - | - | -
rxn10261_c: isotetradecanoyl-CDPdiacylglycerol:sn-glycerol-3-phosphate 3-phosphatidyltransferase | Glycerol-3-phosphate + CDP-1,2-diisotetradecanoylglycerol <-> CMP + Diisotetradecanoylphosphatidylglycerophosphate | cytosol | 2.7.8.5 | 1408205_._4_._peg_._758 | -
rxn09108_c: Phosphatidylglycerol synthase (n-C12:0) | Glycerol-3-phosphate + CDP-1,2-didodecanoylglycerol <-> CMP + Phosphatidylglycerophosphate didodecanoyl | cytosol | 2.7.8.5 | 1408205_._4_._peg_._758 | -
rxn09112_c: Phosphatidylglycerol synthase (n-C16:1) | Glycerol-3-phosphate + CDP-1,2-dihexadec-9-enoylglycerol <-> CMP + Phosphatidylglycerophosphate dihexadec-9-enoyl | cytosol | 2.7.8.5 | 1408205_._4_._peg_._758 | -
rxn10205_c: isoheptadecanoyl-glycerol-3-phosphate O-acyltransferase | Glycerol-3-phosphate + fa11coa -> CoA + 1-isoheptadecanoyl-sn-glycerol 3-phosphate | cytosol | 2.3.1.15 | - | -
rxn10214_c: isoheptadecanoyl-1-acylglycerol-3-phosphate O-acyltransferase | fa11coa + 1-isoheptadecanoyl-sn-glycerol 3-phosphate -> CoA + H+ + 1,2-diisoheptadecanoyl-sn-glycerol 3-phosphate | cytosol | 2.3.1.51 | - | -
rxn10253_c: isoheptadecanoyl-Diacylglycerol kinase | ATP + 1,2-Diisoheptadecanoyl-sn-glycerol <-> ADP + 1,2-diisoheptadecanoyl-sn-glycerol 3-phosphate | cytosol | 2.7.1.107 | 1408205_._4_._peg_._1337 | -
rxn10220_c: isoheptadecanoyl-phosphatidate cytidylyltransferase | CTP + 1,2-diisoheptadecanoyl-sn-glycerol 3-phosphate <-> PPi + H+ + CDP-1,2-diisoheptadecanoylglycerol | cytosol | 2.7.7.41 | 1408205_._4_._peg_._1394 | -
rxn10226_c: isoheptadecanoyl-CDPdiacylglycerol-serine O-phosphatidyltransferase | L-Serine + CDP-1,2-diisoheptadecanoylglycerol -> CMP + 2 H+ + Diisoheptadecanoylphosphatidylserine | cytosol | 2.7.8.8 | - | -
rxn10232_c: isoheptadecanoyl-phosphatidylserine decarboxylase | 2 H+ + Diisoheptadecanoylphosphatidylserine -> CO2 + Diisoheptadecanoylphosphatidylethanolamine | cytosol | 4.1.1.65 | - | -
rxn10206_c: anteisoheptadecanoyl-glycerol-3-phosphate O-acyltransferase | Glycerol-3-phosphate + fa12coa -> CoA + 1-anteisoheptadecanoyl-sn-glycerol 3-phosphate | cytosol | 2.3.1.15 | - | -
rxn08822_c: Lysophospholipase L2 (2-acylglycerophosphotidate, n-C18:0) | 2 H+ + Glycerol-3-phosphate + ocdca -> H2O + 2-octadecanoyl-sn-glycerol 3-phosphate | cytosol | 3.1.1.5 | - | -
rxn09128_c: Phospholipase A1 (phosphatidate, n-C18:0) (periplasm) | H+ + ocdca + 2-octadecanoyl-sn-glycerol 3-phosphate -> H2O + 1,2-dioctadecanoyl-sn-glycerol 3-phosphate | cytosol | 3.1.1.32 | - | -
rxn08311_c: CDP-diacylglycerol synthetase (n-C18:0) | CTP + 1,2-dioctadecanoyl-sn-glycerol 3-phosphate <-> PPi + H+ + CDP-1,2-dioctadecanoylglycerol | cytosol | 2.7.7.41 | 1408205_._4_._peg_._1394 | -
rxn08299_c: diacylglycerol kinase (n-C18:0) | ATP + 1,2-Diacyl-sn-glycerol dioctadecanoyl <-> ADP + 1,2-dioctadecanoyl-sn-glycerol 3-phosphate | cytosol | 2.7.1.107 | 1408205_._4_._peg_._1337 | -
rxn10227_c: anteisoheptadecanoyl-CDPdiacylglycerol-serine O-phosphatidyltransferase | L-Serine + CDP-1,2-dianteisoheptadecanoylglycerol -> CMP + 2 H+ + Dianteisoheptadecanoylphosphatidylserine | cytosol | 2.7.8.8 | - | -
rxn10233_c: anteisoheptadecanoyl-phosphatidylserine decarboxylase | 2 H+ + Dianteisoheptadecanoylphosphatidylserine -> CO2 + Dianteisoheptadecanoylphosphatidylethanolamine | cytosol | 4.1.1.65 | - | -
rxn05451_c: 12-methyl-tetra-decanoyl-ACP:[acyl-carrier-protein] transferase | CoA + 2 H+ + 12-methyl-tetra-decanoyl-ACP <-> fa4coa + ACP | cytosol | 2.3.1.0 | 1408205_._4_._peg_._1831 | -
rxn05455_c: 12-methyl-tridecanoyl-ACP:[acyl-carrier-protein] transferase | CoA + 2 H+ + 12-methyl-tridecanoyl-ACP <-> fa1coa + ACP | cytosol | 2.3.1.0 | 1408205_._4_._peg_._1831 | -
rxn05454_c: 15-methyl-hexa-decanoyl-ACP:[acyl-carrier-protein] transferase | CoA + 2 H+ + 15-methyl-hexa-decanoyl-ACP <-> fa11coa + ACP | cytosol | 2.3.1.0 | 1408205_._4_._peg_._1831 | -
rxn05383_c: 3-methylbutanoyl-CoA:[acyl-carrier-protein] transferase | Isovaleryl-CoA + ACP <-> CoA + H+ + isovaleryl-ACP | cytosol | 2.3.1.0 | 1408205_._4_._peg_._1831 | -
rxn05384_c: 3-methylbutanoyl-ACP:malonyl-[acyl-carrier-protein] C-acyltransferase (decarboxylating) | Malonyl-acyl-carrierprotein- + isovaleryl-ACP -> CO2 + ACP + 5-methyl-3-oxo-hexanoyl-ACP | cytosol | 2.3.1.0 | 1408205_._4_._peg_._1829 and 1408205_._4_._peg_._1834 | -
rxn05385_c: 5-methyl-3-oxo-hexanoyl-ACP:NADP+ oxidoreductase | NADPH + H+ + 5-methyl-3-oxo-hexanoyl-ACP -> NADP + 5-methyl-3-hydroxy-hexanoyl-ACP | cytosol | 1.1.1.0 | - | -
rxn05386_c: 5-methyl-3-hydroxy-hexanoyl-ACP hydro-lyase | 5-methyl-3-hydroxy-hexanoyl-ACP -> H2O + 5-methyl-trans-hex-2-enoyl-ACP | cytosol | 4.2.1.0 | - | -
rxn05439_c: 5-methyl-trans-hex-2-enoyl-ACP:NAD+ oxidoreductase (A-specific) | NADH + H+ + 5-methyl-trans-hex-2-enoyl-ACP -> NAD + 5-methyl-hexanoyl-ACP | cytosol | 1.3.1.0 | - | -
rxn05388_c: 5-methyl-hexanoyl-ACP:malonyl-[acyl-carrier-protein] C-acyltransferase (decarboxylating) | Malonyl-acyl-carrierprotein- + 5-methyl-hexanoyl-ACP -> CO2 + ACP + 7-methyl-3-oxo-octanoyl-ACP | cytosol | 2.3.1.0 | 1408205_._4_._peg_._1829 and 1408205_._4_._peg_._1834 | -
rxn05389_c: 7-methyl-3-oxo-octanoyl-ACP:NADP+ oxidoreductase | NADPH + H+ + 7-methyl-3-oxo-octanoyl-ACP -> NADP + 7-methyl-3-hydroxy-octanoyl-ACP | cytosol | 1.1.1.0 | - | -
rxn05390_c: 7-methyl-3-hydroxy-octanoyl-ACP hydro-lyase | 7-methyl-3-hydroxy-octanoyl-ACP -> H2O + 7-methyl-trans-oct-2-enoyl-ACP | cytosol | 4.2.1.0 | - | -
rxn05391_c: 7-methyl-trans-oct-2-enoyl-ACP:NADP+ oxidoreductase (A-specific) | NADPH + H+ + 7-methyl-trans-oct-2-enoyl-ACP -> NADP + 7-methyl-octanoyl-ACP | cytosol | 1.3.1.0 | - | -
rxn05392_c: 7-methyl-octanoyl-ACP:malonyl-[acyl-carrier-protein] C-acyltransferase (decarboxylating) | Malonyl-acyl-carrierprotein- + 7-methyl-octanoyl-ACP -> CO2 + ACP + 9-methyl-3-oxo-decanoyl-ACP | cytosol | 2.3.1.0 | 1408205_._4_._peg_._1829 and 1408205_._4_._peg_._1834 | -
rxn05393_c: 9-methyl-3-oxo-decanoyl-ACP:NADP+ oxidoreductase | NADPH + H+ + 9-methyl-3-oxo-decanoyl-ACP -> NADP + 9-methyl-3-hydroxy-decanoyl-ACP | cytosol | 1.1.1.0 | - | -
rxn05394_c: 9-methyl-3-hydroxy-decanoyl-ACP hydro-lyase | 9-methyl-3-hydroxy-decanoyl-ACP -> H2O + 9-methyl-trans-dec-2-enoyl-ACP | cytosol | 4.2.1.0 | - | -
rxn05395_c: 9-methyl-trans-dec-2-enoyl-ACP:NADP+ oxidoreductase (A-specific) | NADPH + H+ + 9-methyl-trans-dec-2-enoyl-ACP -> NADP + 9-methyl-decanoyl-ACP | cytosol | 1.3.1.0 | - | -
rxn05396_c: 9-methyl-decanoyl-ACP:malonyl-[acyl-carrier-protein] C-acyltransferase (decarboxylating) | Malonyl-acyl-carrierprotein- + 9-methyl-decanoyl-ACP -> CO2 + ACP + 11-methyl-3-oxo-dodecanoyl-ACP | cytosol | 2.3.1.0 | 1408205_._4_._peg_._1829 and 1408205_._4_._peg_._1834 | -
rxn05397_c: 11-methyl-3-oxo-dodecanoyl-ACP:NADP+ oxidoreductase | NADPH + H+ + 11-methyl-3-oxo-dodecanoyl-ACP -> NADP + 11-methyl-3-hydroxy-dodecanoyl-ACP | cytosol | 1.1.1.0 | - | -
rxn05398_c: 11-methyl-3-hydroxy-dodecanoyl-ACP hydro-lyase | 11-methyl-3-hydroxy-dodecanoyl-ACP -> H2O + 11-methyl-trans-dodec-2-enoyl-ACP | cytosol | 4.2.1.0 | - | -
rxn05399_c: 11-methyl-trans-dodec-2-enoyl-ACP:NADP+ oxidoreductase (A-specific) | NADPH + H+ + 11-methyl-trans-dodec-2-enoyl-ACP -> NADP + 11-methyl-dodecanoyl-ACP | cytosol | 1.3.1.0 | - | -
rxn05400_c: 11-methyl-dodecanoyl-ACP:malonyl-[acyl-carrier-protein] C-acyltransferase (decarboxylating) | Malonyl-acyl-carrierprotein- + 11-methyl-dodecanoyl-ACP -> CO2 + ACP + 13-methyl-3-oxo-tetra-decanoyl-ACP | cytosol | 2.3.1.0 | 1408205_._4_._peg_._1829 and 1408205_._4_._peg_._1834 | -
rxn05401_c: 13-methyl-3-oxo-tetra-decanoyl-ACP:NADP+ oxidoreductase | NADPH + H+ + 13-methyl-3-oxo-tetra-decanoyl-ACP -> NADP + 13-methyl-3-hydroxy-tetra-decanoyl-ACP | cytosol | 1.1.1.0 | - | -
rxn05402_c: 13-methyl-3-hydroxy-tetra-decanoyl-ACP hydro-lyase | 13-methyl-3-hydroxy-tetra-decanoyl-ACP -> H2O + 13-methyl-trans-tetra-dec-2-enoyl-ACP | cytosol | 4.2.1.0 | - | -
rxn05403_c: 13-methyl-trans-tetra-dec-2-enoyl-ACP:NADP+ oxidoreductase (A-specific) | NADPH + H+ + 13-methyl-trans-tetra-dec-2-enoyl-ACP -> NADP + 13-methyl-tetra-decanoyl-ACP | cytosol | 1.3.1.0 | - | -
rxn05404_c: 13-methyl-tetra-decanoyl-ACP:malonyl-[acyl-carrier-protein] C-acyltransferase (decarboxylating) | Malonyl-acyl-carrierprotein- + 13-methyl-tetra-decanoyl-ACP -> CO2 + ACP + 15-methyl-3-oxo-hexa-decanoyl-ACP | cytosol | 2.3.1.0 | 1408205_._4_._peg_._1829 and 1408205_._4_._peg_._1834 | -
rxn05405_c: 15-methyl-3-oxo-hexa-decanoyl-ACP:NADP+ oxidoreductase | NADPH + H+ + 15-methyl-3-oxo-hexa-decanoyl-ACP -> NADP + 15-methyl-3-hydroxy-hexa-decanoyl-ACP | cytosol | 1.1.1.0 | - | -
rxn05406_c: 15-methyl-3-hydroxy-hexa-decanoyl-ACP hydro-lyase | 15-methyl-3-hydroxy-hexa-decanoyl-ACP -> H2O + 15-methyl-trans-hexa-dec-2-enoyl-ACP | cytosol | 4.2.1.0 | - | -
rxn05407_c: 15-methyl-trans-hexa-dec-2-enoyl-ACP:NADP+ oxidoreductase (A-specific) | NADPH + H+ + 15-methyl-trans-hexa-dec-2-enoyl-ACP -> NADP + 15-methyl-hexa-decanoyl-ACP | cytosol | 1.3.1.0 | - | -
rxn05360_c: 4-methyl-3-oxo-hexanoyl-ACP:NADP+ oxidoreductase | NADPH + H+ + 4-methyl-3-oxo-hexanoyl-ACP -> NADP + 4-methyl-3-hydroxy-hexanoyl-ACP | cytosol | 1.1.1.0 | - | -
rxn05361_c: 4-methyl-3-hydroxy-hexanoyl-ACP hydro-lyase | 4-methyl-3-hydroxy-hexanoyl-ACP -> H2O + 4-methyl-trans-hex-2-enoyl-ACP | cytosol | 4.2.1.0 | - | -
rxn05433_c: 4-methyl-trans-hex-2-enoyl-ACP:NAD+ oxidoreductase (A-specific) | NADH + H+ + 4-methyl-trans-hex-2-enoyl-ACP -> NAD + 4-methyl-hexanoyl-ACP | cytosol | 1.3.1.0 | - | -
rxn05363_c: 4-methyl-hexanoyl-ACP:malonyl-[acyl-carrier-protein] C-acyltransferase (decarboxylating) | Malonyl-acyl-carrierprotein- + 4-methyl-hexanoyl-ACP -> CO2 + ACP + 6-methyl-3-oxo-octanoyl-ACP | cytosol | 2.3.1.0 | 1408205_._4_._peg_._1829 and 1408205_._4_._peg_._1834 | -
rxn05364_c: 6-methyl-3-oxo-octanoyl-ACP:NADP+ oxidoreductase | NADPH + H+ + 6-methyl-3-oxo-octanoyl-ACP -> NADP + 6-methyl-3-hydroxy-octanoyl-ACP | cytosol | 1.1.1.0 | - | -
rxn05365_c: 6-methyl-3-hydroxy-octanoyl-ACP hydro-lyase | 6-methyl-3-hydroxy-octanoyl-ACP -> H2O + 6-methyl-trans-oct-2-enoyl-ACP | cytosol | 4.2.1.0 | - | -
rxn05366_c: 6-methyl-trans-oct-2-enoyl-ACP:NADP+ oxidoreductase (A-specific) | NADPH + H+ + 6-methyl-trans-oct-2-enoyl-ACP -> NADP + 6-methyl-octanoyl-ACP | cytosol | 1.3.1.0 | - | -
rxn05367_c: 6-methyl-octanoyl-ACP:malonyl-[acyl-carrier-protein] C-acyltransferase (decarboxylating) | Malonyl-acyl-carrierprotein- + 6-methyl-octanoyl-ACP -> CO2 + ACP + 8-methyl-3-oxo-decanoyl-ACP | cytosol | 2.3.1.0 | 1408205_._4_._peg_._1829 and 1408205_._4_._peg_._1834 | -
rxn05368_c: 8-methyl-3-oxo-decanoyl-ACP:NADP+ oxidoreductase | NADPH + H+ + 8-methyl-3-oxo-decanoyl-ACP -> NADP + 8-methyl-3-hydroxy-decanoyl-ACP | cytosol | 1.1.1.0 | - | -
rxn05369_c: 8-methyl-3-hydroxy-decanoyl-ACP hydro-lyase | 8-methyl-3-hydroxy-decanoyl-ACP -> H2O + 8-methyl-trans-dec-2-enoyl-ACP | cytosol | 4.2.1.0 | - | -
rxn05370_c: 8-methyl-trans-dec-2-enoyl-ACP:NADP+ oxidoreductase (A-specific) | NADPH + H+ + 8-methyl-trans-dec-2-enoyl-ACP -> NADP + 8-methyl-decanoyl-ACP | cytosol | 1.3.1.0 | - | -
rxn05371_c: 8-methyl-decanoyl-ACP:malonyl-[acyl-carrier-protein] C-acyltransferase (decarboxylating) | Malonyl-acyl-carrierprotein- + 8-methyl-decanoyl-ACP -> CO2 + ACP + 10-methyl-3-oxo-dodecanoyl-ACP | cytosol | 2.3.1.0 | 1408205_._4_._peg_._1829 and 1408205_._4_._peg_._1834 | -
rxn05372_c: 10-methyl-3-oxo-dodecanoyl-ACP:NADP+ oxidoreductase | NADPH + H+ + 10-methyl-3-oxo-dodecanoyl-ACP -> NADP + 10-methyl-3-hydroxy-dodecanoyl-ACP | cytosol | 1.1.1.0 | - | -
rxn05373_c: 10-methyl-3-hydroxy-dodecanoyl-ACP hydro-lyase | 10-methyl-3-hydroxy-dodecanoyl-ACP -> H2O + 10-methyl-trans-dodec-2-enoyl-ACP | cytosol | 4.2.1.0 | - | -
rxn05374_c: 10-methyl-trans-dodec-2-enoyl-ACP:NADP+ oxidoreductase (A-specific) | NADPH + H+ + 10-methyl-trans-dodec-2-enoyl-ACP -> NADP + 10-methyl-dodecanoyl-ACP | cytosol | 1.3.1.0 | - | -
rxn05375_c: 10-methyl-dodecanoyl-ACP:malonyl-[acyl-carrier-protein] C-acyltransferase (decarboxylating) | Malonyl-acyl-carrierprotein- + 10-methyl-dodecanoyl-ACP -> CO2 + ACP + 12-methyl-3-oxo-tetra-decanoyl-ACP | cytosol | 2.3.1.0 | 1408205_._4_._peg_._1829 and 1408205_._4_._peg_._1834 | -
rxn05376_c: 12-methyl-3-oxo-tetra-decanoyl-ACP:NADP+ oxidoreductase | NADPH + H+ + 12-methyl-3-oxo-tetra-decanoyl-ACP -> NADP + 12-methyl-3-hydroxy-tetra-decanoyl-ACP | cytosol | 1.1.1.0 | - | -
rxn05377_c: 12-methyl-3-hydroxy-tetra-decanoyl-ACP hydro-lyase | 12-methyl-3-hydroxy-tetra-decanoyl-ACP -> H2O + 12-methyl-trans-tetra-dec-2-enoyl-ACP | cytosol | 4.2.1.0 | - | -
rxn05437_c: 12-methyl-trans-tetra-dec-2-enoyl-ACP:NAD+ oxidoreductase (A-specific) | NADH + H+ + 12-methyl-trans-tetra-dec-2-enoyl-ACP -> NAD + 12-methyl-tetra-decanoyl-ACP | cytosol | 1.3.1.0 | - | -
rxn05379_c: 12-methyl-tetra-decanoyl-ACP:malonyl-[acyl-carrier-protein] C-acyltransferase (decarboxylating) | Malonyl-acyl-carrierprotein- + 12-methyl-tetra-decanoyl-ACP -> CO2 + ACP + 14-methyl-3-oxo-hexa-decanoyl-ACP | cytosol | 2.3.1.0 | 1408205_._4_._peg_._1829 and 1408205_._4_._peg_._1834 | -
rxn05380_c: 14-methyl-3-oxo-hexa-decanoyl-ACP:NADP+ oxidoreductase | NADPH + H+ + 14-methyl-3-oxo-hexa-decanoyl-ACP -> NADP + 14-methyl-3-hydroxy-hexa-decanoyl-ACP | cytosol | 1.1.1.0 | - | -
rxn05381_c: 14-methyl-3-hydroxy-hexa-decanoyl-ACP hydro-lyase | 14-methyl-3-hydroxy-hexa-decanoyl-ACP -> H2O + 14-methyl-trans-hexa-dec-2-enoyl-ACP | cytosol | 4.2.1.0 | - | -
rxn05382_c: 14-methyl-trans-hexa-dec-2-enoyl-ACP:NADP+ oxidoreductase (A-specific) | NADPH + H+ + 14-methyl-trans-hexa-dec-2-enoyl-ACP -> NADP + 14-methyl-hexa-decanoyl-ACP | cytosol | 1.3.1.0 | - | -
rxn13783_c: DNA replication | -> DNA replication | cytosol | - | (1408205_._4_._peg_._1176 or 1408205_._4_._peg_._1177) and (1408205_._4_._peg_._7 or 1408205_._4_._peg_._9) and 1408205_._4_._peg_._1 and 1408205_._4_._peg_._1140 and 1408205_._4_._peg_._1184 and 1408205_._4_._peg_._1185 and 1408205_._4_._peg_._1196 and 1408205_._4_._peg_._1218 and 1408205_._4_._peg_._1227 and 1408205_._4_._peg_._1228 and 1408205_._4_._peg_._1423 and 1408205_._4_._peg_._1445 and 1408205_._4_._peg_._1521 and 1408205_._4_._peg_._1971 and 1408205_._4_._peg_._1977 and 1408205_._4_._peg_._2 and 1408205_._4_._peg_._5 and 1408205_._4_._peg_._6 and 1408205_._4_._peg_._892 | -
rxn03046_c: ATP:guanidinoethyyl-methyl-phosphate phosphotransferase | ATP + Guanidinoethyl methyl phosphate <-> ADP + H+ + N'-Phosphoguanidinoethyl methyl phosphate | cytosol | 2.7.3.7 | 1408205_._4_._peg_._2314 | -
rxn00771_c: ATP:D-ribose-5-phosphate 1-phosphotransferase | ATP + H+ + ribose-5-phosphate <-> ADP + Ribose 1,5-bisphosphate | cytosol | 2.7.1.18 | 1408205_._4_._peg_._976 | -
rxn10304_c: isopentadecanoyl-lipoteichoic acid synthesis (n=24), linked, glucose substituted | 24 UDP-glucose + Isopentadecanoyllipoteichoic acid (n=24), linked, unsubstituted <-> 24 UDP + Isopentadecanoyllipoteichoic acid (n=24), linked, glucose substituted | cytosol | 2.4.1.52 | 1408205_._4_._peg_._2000 or 1408205_._4_._peg_._2001 or 1408205_._4_._peg_._304 or 1408205_._4_._peg_._305 | -
rxn03463_c: rxn03463 | CMP-N-acetylneuraminate + GT1a <-> CMP + H+ + GQ1 | cytosol | 2.4.99.8 | 1408205_._4_._peg_._1454 | -
rxn03465_c: Acylneuraminyl hydrolase | Neu5Ac + GT1b <-> H2O + GQ1 | cytosol | 3.2.1.18 | 1408205_._4_._peg_._570 | -
rxn00816_c: Lactose galactohydrolase | H2O + LACT <-> D-Glucose + Galactose | cytosol | 3.2.1.108, 3.2.1.23 | 1408205_._4_._peg_._299 or 1408205_._4_._peg_._299 | -
rxn08934_c: Maltodextrin glucosidase (maltopentaose) | H2O + Maltopentaose <-> D-Glucose + Maltotetraose | cytosol | - | 1408205_._4_._peg_._2380 or 1408205_._4_._peg_._365 | -
rxn00013_c: D-Glucose-1-phosphate:D-glucose-1-phosphate 6-phosphotransferase | 2 H+ + 2 Glucose-1-phosphate <-> D-Glucose + D-glucose-1,6-biphosphate | cytosol | 2.7.1.41 | 1408205_._4_._peg_._2395 or 1408205_._4_._peg_._43 or 1408205_._4_._peg_._50 | -
rxn08935_c: Maltodextrin glucosidase (maltohexaose) | H2O + Maltohexaose <-> D-Glucose + Maltopentaose | cytosol | - | 1408205_._4_._peg_._2380 or 1408205_._4_._peg_._365 | -
rxn08933_c: Maltodextrin glucosidase (maltotetraose) | H2O + Maltotetraose <-> D-Glucose + Amylotriose | cytosol | - | 1408205_._4_._peg_._2380 or 1408205_._4_._peg_._365 | -
rxn00223_c: D-glucose aldose-ketose-isomerase | D-Glucose <-> D-Fructose | cytosol | 5.3.1.5 | 1408205_._4_._peg_._957 | -
rxn08936_c: Maltodextrin glucosidase (maltoheptaose) | H2O + Maltoheptaose <-> D-Glucose + Maltohexaose | cytosol | - | 1408205_._4_._peg_._2380 or 1408205_._4_._peg_._365 | -
rxn09978_c: beta-glucosidase (methyl-alpha-D-glucoside) | H2O + alpha-Methyl-D-glucoside <-> D-Glucose + Methanol | cytosol | 3.2.1.21 | 1408205_._4_._peg_._570 | -
rxn09979_c: beta-glucosidase | H2O + beta-Methylglucoside <-> D-Glucose + Methanol | cytosol | 3.2.1.21 | 1408205_._4_._peg_._570 | -
rxn03462_c: Gal-beta1->3GalNAc-beta1->4Gal-beta1->4Glc-beta1->1'Cer galactohydrolase | H2O + GA1 <-> Galactose + GA2 | cytosol | 3.2.1.23 | 1408205_._4_._peg_._299 | -
rxn06752_c: rxn06752 | H2O + GM2 <-> Neu5Ac + GA2 | cytosol | 3.2.1.18 | 1408205_._4_._peg_._570 | -
rxn06394_c: rxn06394 | Neu5Ac + LacCer <-> H2O + GM3 | cytosol | 3.2.1.18 | 1408205_._4_._peg_._570 | -
rxn03467_c: rxn03467 | H2O + GT1b <-> Neu5Ac + GD1b | cytosol | 3.2.1.18 | 1408205_._4_._peg_._570 | -
rxn06760_c: rxn06760 | Neu5Ac + GM1 <-> H2O + GD1a | cytosol | 3.2.1.18 | 1408205_._4_._peg_._570 | -
rxn03185_c: rxn03185 | CMP-N-acetylneuraminate + GD1a <-> CMP + H+ + GT1b | cytosol | 2.4.99.8 | 1408205_._4_._peg_._1454 | -